One subsystem of 2702.528 (emmamglass/bacterialvaginosis_interactions), a genome-scale metabolic model of Gardnerella vaginalis: 13 reactions and 16 genes.
The model file names no subsystems; reactions are grouped by the subsystem or pathway that their identifiers have in BiGG, VMH, KEGG or MetaCyc, so a group may be only a fragment of its pathway.
Identifiers like saga:M5M_19155 are KEGG genes, often of other species, which seem to stand in for this genome's matching genes.

1. Quinolinate Synthase, EC 2.5.1.72
   Iminoaspartate + Glycerone-phosphate -> Quinolinate + 2 H2O + Phosphate + H+  (cytosol)
   Genes: saga:M5M_19155

2. Nicotinate-Nucleotide:Pyrophosphate Phosphoribosyltransferase (Carboxylating), EC 2.4.2.19
   H+ + PRPP + Quinolinate -> CO2 + PPi + Nicotinate ribonucleotide  (cytosol)

3. Atp:Nicotinamide-Nucleotide Adenylyltransferase, Nucleus, EC 2.7.7.1, 2.7.7.18
   Nicotinate ribonucleotide + ATP -> Deamido-NAD + PPi  (cytosol)
   Genes: gdj:Gdia_1083 or smf:Smon_0517 or rsn:RSPO_m01153 or clt:CM240_1495 or lmu:LBLM1_02790

4. Nad(+) Synthetase, EC 6.3.1.5, 6.3.5.1
   ATP + NH3 + Deamido-NAD -> NAD + PPi + AMP + 2 H+  (cytosol)
   Genes: lrt:LRI_1653

5. Nicotinate Phosphoribosyltransferase, EC 2.4.2.11
   PPi + Nicotinate ribonucleotide <-> PRPP + Niacin  (cytosol)
   Genes: lru:HMPREF0538_21488 or lsn:LSA_2p00230 or aaxa:NCTC10138_01451

6. Nicotinamidase, EC 3.5.1.19, 3.5.1.4
   Nicotinamide + H2O <-> Niacin + NH3  (cytosol)
   Genes: top:TOPB45_0407 or tep:TepRe1_1603

7. Nicotinamide-D-ribonucleotide amidohydrolase, EC 3.5.1.42
   H2O + Nicotinamide ribonucleotide <-> NH3 + Nicotinate ribonucleotide  (cytosol)
   Genes: lrt:LRI_1395

8. Nicotinate D-ribonucleotide phosphohydrolase, EC 3.1.3.5
   H2O + Nicotinate ribonucleotide -> Nicotinate D-ribonucleoside + Phosphate  (cytosol)
   Genes: bana:BARAN1_0251

9. Rxnbwi-19.X, EC 2.7.1.23
   ATP + NAD <-> NADP + ADP + H+  (cytosol)
   Genes: lor:AYI71_03575

10. Atp:Nicotinamide-Nucleotide Adenylyltransferase, Nucleus, EC 2.7.7.1, 2.7.7.18
   Nicotinamide ribonucleotide + ATP <-> NAD + PPi  (cytosol)
   Genes: gdj:Gdia_1083 or smf:Smon_0517 or rsn:RSPO_m01153 or clt:CM240_1495 or lmu:LBLM1_02790

11. ATP:N-ribosylnicotinamide 5'-phosphotransferase, EC 2.7.1.22
   N-Ribosylnicotinamide + ATP <-> ADP + H+ + Nicotinamide ribonucleotide  (cytosol)
   Genes: smf:Smon_0517

12. Nicotinamide ribonucleotide phosphohydrolase, EC 3.1.3.5
   H2O + Nicotinamide ribonucleotide <-> Phosphate + N-Ribosylnicotinamide  (cytosol)
   Genes: bana:BARAN1_0251

13. N-ribosylnicotinamide ribohydrolase, EC 3.2.2.-, 3.2.2.1
   H2O + N-Ribosylnicotinamide -> beta-D-Ribofuranose + H+ + Nicotinamide  (cytosol)
   Genes: lfe:LAF_1704

Subsystem: Nicotinate and nicotinamide metabolism